One subsystem of AGORA 1.03 Listeria monocytogenes 4a L99, a genome-scale metabolic model of Listeria monocytogenes 4a L99: 26 reactions and 14 genes.

1. 4-amino-4-deoxychorismate synthase, EC 2.6.1.85
   chorismate + L-glutamine → 4-amino-4-deoxychorismate + L-glutamate(1-)  (cytosol)
   Genes: 565047.3.peg.2849 or (565047.3.peg.2848 or 565047.3.peg.1715) or 565047.3.peg.1715

2. 4-aminobenzoate synthase, EC 4.1.3.38
   4-amino-4-deoxychorismate → 4-Aminobenzoate + proton + pyruvate  (cytosol)
   Genes: 565047.3.peg.2849

3. dihydropteroate synthase
   2-Amino-4-hydroxy-6-hydroxymethyl-7,8-dihydropteridine + 4-Aminobenzoate → Dihydropteroate + Water  (cytosol)
   Genes: 565047.3.peg.241

4. dihydrofolate synthase, EC 6.3.2.12, 6.3.2.17
   ATP + Dihydropteroate + L-glutamate(1-) → ADP + 7,8-Dihydrofolate + proton + hydrogenphosphate  (cytosol)
   Genes: 565047.3.peg.1629 and 565047.3.peg.1629

5. dihydrofolate reductase
   7,8-Dihydrofolate + Nicotinamide adenine dinucleotide phosphate ⇌ Folate + Nicotinamide adenine dinucleotide phosphate - reduced  (cytosol)
   Genes: 565047.3.peg.2606 or 565047.3.peg.1956

6. tetrahydrofolate NAD oxidoreductase
   2 Nicotinamide adenine dinucleotide + 5,6,7,8-Tetrahydrofolate ⇌ Folate + proton + 2 Nicotinamide adenine dinucleotide - reduced  (cytosol)

7. Dihydrofolate Reductase, EC 1.5.1.3
   7,8-Dihydrofolate + proton + Nicotinamide adenine dinucleotide phosphate - reduced ⇌ Nicotinamide adenine dinucleotide phosphate + 5,6,7,8-Tetrahydrofolate  (cytosol)
   Genes: 565047.3.peg.2606 or 565047.3.peg.1956

8. TetrahydrofolateL-glutamate gamma-ligase (ADP-forming), EC 6.3.2.17
   ATP + L-glutamate(1-) + 5,6,7,8-Tetrahydrofolate → ADP + proton + hydrogenphosphate + Tetrahydrofolyl-[Glu](2)  (cytosol)
   Genes: 565047.3.peg.1629 and 565047.3.peg.1629

9. Formate-Tetrahydrofolate Ligase
   ATP + Formate + 5,6,7,8-Tetrahydrofolate → 10-Formyltetrahydrofolate + ADP + hydrogenphosphate  (cytosol)
   Genes: 565047.3.peg.1959

10. Folylpolyglutamate Synthetase (10Fthf)
   10-Formyltetrahydrofolate + ATP + 4 L-glutamate(1-) → 10-formyltetrahydrofolate-[Glu](5) + ADP + 3 Water + proton + hydrogenphosphate  (cytosol)
   Genes: 565047.3.peg.1629 and 565047.3.peg.1629

11. formyltetrahydrofolate deformylase, EC 3.5.1.10
   10-Formyltetrahydrofolate + Water → Formate + proton + 5,6,7,8-Tetrahydrofolate  (cytosol)

12. Methenyltetrahydrofolate Cyclohydrolase, EC 1.5.1.15, 3.5.4.9
   Water + 5,10-Methenyltetrahydrofolate ⇌ 10-Formyltetrahydrofolate + proton  (cytosol)
   Genes: (565047.3.peg.1436 and 565047.3.peg.1436) or 565047.3.peg.1959

13. dihydropteroate synthase, EC 2.5.1.15
   2-Amino-4-hydroxy-6-hydroxymethyl-7,8-dihydropteridine diphosphate + 4-Aminobenzoate → Dihydropteroate + Diphosphate  (cytosol)
   Genes: 565047.3.peg.241

14. alkaline phosphatase (Dihydroneopterin), EC 3.1.3.1
   7,8-dihydroneopterin 3-triphosphate(4-) + 3 Water → Dihydroneopterin + 2 proton + 3 hydrogenphosphate  (cytosol)

15. dihydroneopterin aldolase
   Dihydroneopterin → 2-Amino-4-hydroxy-6-hydroxymethyl-7,8-dihydropteridine + glycolaldehyde  (cytosol)
   Genes: 565047.3.peg.242

16. 2-amino-4-hydroxy-6-hydroxymethyldihydropteridine diphosphokinase
   2-Amino-4-hydroxy-6-hydroxymethyl-7,8-dihydropteridine + ATP → 2-Amino-4-hydroxy-6-hydroxymethyl-7,8-dihydropteridine diphosphate + AMP + proton  (cytosol)
   Genes: 565047.3.peg.243

17. Dihydroneopterin triphosphate pyrophosphatase, EC 3.6.1.67
   7,8-dihydroneopterin 3-triphosphate(4-) + Water → Dihydroneopterin monophosphate + proton + Diphosphate  (cytosol)

18. Dihydroneopterin monophosphate dephosphorylase, EC 3.6.1, 3.6.1.-
   Dihydroneopterin monophosphate + Water → Dihydroneopterin + hydrogenphosphate  (cytosol)

19. 5-Formethyltetrahydrofolate Cyclo-Ligase, EC 6.3.3.2
   5-formyltetrahydrofolate(2-) + ATP → ADP + 5,10-Methenyltetrahydrofolate + hydrogenphosphate  (cytosol)
   Genes: 565047.3.peg.1412

20. Methylenetetrahydrofolate Dehydrogenase (NADP), EC 1.5.1.5
   5,10-Methylenetetrahydrofolate + Nicotinamide adenine dinucleotide phosphate ⇌ 5,10-Methenyltetrahydrofolate + Nicotinamide adenine dinucleotide phosphate - reduced  (cytosol)
   Genes: 565047.3.peg.1436 and 565047.3.peg.1436

21. methylenetetrahydrofolate reductase NADPH2
   5-Methyltetrahydrofolate + Nicotinamide adenine dinucleotide phosphate ⇌ 2 proton + 5,10-Methylenetetrahydrofolate + Nicotinamide adenine dinucleotide phosphate - reduced  (cytosol)
   Genes: 565047.3.peg.1757

22. 5-Methyltetrahydrofolate:NAD+ Oxidoreductase / Ec:1.5.1.20
   5-Methyltetrahydrofolate + Nicotinamide adenine dinucleotide ⇌ 2 proton + 5,10-Methylenetetrahydrofolate + Nicotinamide adenine dinucleotide - reduced  (cytosol)
   Genes: 565047.3.peg.1757

23. GTP 7, 8-8, 9-Dihydrolase, EC 3.5.4.16
   GTP + Water → Formamidopyrimidine nucleoside triphosphate  (cytosol)
   Genes: 565047.3.peg.2016

24. Formamidopyrimidine Nucleoside Triphosphate 7, 8-8, 9-Dihydrolase, EC 3.5.4.16
   Formamidopyrimidine nucleoside triphosphate + Water → 2,5-Diaminopyrimidine nucleoside triphosphate + Formate + proton  (cytosol)
   Genes: 565047.3.peg.2016

25. GTP 7, 8-8, 9-Dihydrolase, EC 3.5.4.16
   2,5-Diaminopyrimidine nucleoside triphosphate → 2,5-Diamino-6-(5-triphosphoryl-3,4-trihydroxy-2-oxopentyl)- amino-4-oxopyrimidine  (cytosol)
   Genes: 565047.3.peg.2016

26. 2-Amino-4-Hydroxy-6- (Erythro-1, 2, 3-Trihydroxypropyl) Dihydropteridine Triphosphate 7, 8-8, 9-Dihydrolase, EC 3.5.4.16
   7,8-dihydroneopterin 3-triphosphate(4-) + Water → 2,5-Diamino-6-(5-triphosphoryl-3,4-trihydroxy-2-oxopentyl)- amino-4-oxopyrimidine  (cytosol)
   Genes: 565047.3.peg.2016

Genes: 565047.3.peg.2849, 565047.3.peg.2848, 565047.3.peg.1715, 565047.3.peg.2606, 565047.3.peg.1956, 565047.3.peg.1629, 565047.3.peg.242, 565047.3.peg.241, 565047.3.peg.1412, 565047.3.peg.1959, 565047.3.peg.243, 565047.3.peg.1757, 565047.3.peg.1436, 565047.3.peg.2016

Subsystem: Folate metabolism